Organism: Homo sapiens
Category: Metabolic

Reactions:
1. NADH + Dihydroxyacetone phosphate + Hydrogen Ion => NAD + Glycerol 3-phosphate; catalyst: Glycerol-3-phosphate dehydrogenase [NAD(+)], cytoplasmic (GPD1)
2. Gondoyl-CoA + Glycerol 3-phosphate => Coenzyme A + LPA(20:1(11Z)/0:0); catalyst: Glycerol-3-phosphate acyltransferase 1, mitochondrial (GPAM)
3. Clupanodonoyl-CoA + LPA(20:1(11Z)/0:0) => Coenzyme A + PA(20:1(11Z)/22:5(7Z,10Z,13Z,16Z,19Z)); catalyst: 1-acyl-sn-glycerol-3-phosphate acyltransferase alpha (AGPAT1)
4. Water + PA(20:1(11Z)/22:5(7Z,10Z,13Z,16Z,19Z)) => DG(20:1(11Z)/22:5(7Z,10Z,13Z,16Z,19Z)/0:0) + Phosphate; catalyst: Phosphatidate phosphatase LPIN1 (LPIN1)
5. DG(20:1(11Z)/22:5(7Z,10Z,13Z,16Z,19Z)/0:0) + Meadoyl-CoA => Coenzyme A + TG(20:1(11Z)/22:5(7Z,10Z,13Z,16Z,19Z)/20:3(5Z,8Z,11Z)); catalyst: Diacylglycerol O-acyltransferase 1 (DGAT1)

Linked pathways:
Glycolysis via Dihydroxyacetone phosphate

Proteins:
Glycerol-3-phosphate acyltransferase 1, mitochondrial (GPAM, Q9HCL2); Glycerol-3-phosphate dehydrogenase [NAD(+)], cytoplasmic (GPD1, P21695); 1-acyl-sn-glycerol-3-phosphate acyltransferase alpha (AGPAT1, Q99943); Diacylglycerol O-acyltransferase 1 (DGAT1, O75907); Phosphatidate phosphatase LPIN1 (LPIN1, Q14693)

Metabolites:
Clupanodonoyl-CoA; Coenzyme A; DG(20:1(11Z)/22:5(7Z,10Z,13Z,16Z,19Z)/0:0); Dihydroxyacetone phosphate; Glycerol 3-phosphate; Gondoyl-CoA; Hydrogen Ion; LPA(20:1(11Z)/0:0); Meadoyl-CoA; NAD; NADH; PA(20:1(11Z)/22:5(7Z,10Z,13Z,16Z,19Z)); Phosphate; TG(20:1(11Z)/22:5(7Z,10Z,13Z,16Z,19Z)/20:3(5Z,8Z,11Z)); Water

Summary:
A triglyceride (TG, triacylglycerol, TAG, or triacylglyceride) is an ester derived from glycerol and three fatty acids. Triglycerides are the main constituents of body fat in humans and other animals, as well as vegetable fat. They are also present in the blood to enable the bidirectional transference of adipose fat and blood glucose from the liver, and are a major component of human skin oils. (Wikipedia) De novo biosynthesis of triglycerides is also known as the phosphatidic acid pathway, and it is mainly associated with the liver and adipose tissue. All membrane-localized enzymes are coloured dark green in the image. First, dihydroxyacetone phosphate (or glycerone phosphate) from glycolysis is used by the cytosolic enzyme glycerol-3-phosphate dehydrogenase [NAD(+)] to synthesize sn-glycerol 3-phosphate. Second, the mitochondrial outer membrane enzyme glycerol-3-phosphate acyltransferase esterifies an acyl-group to the sn-1 position of sn-glycerol 3-phosphate to form 1-acyl-sn-glycerol 3-phosphate (lysophosphatidic acid or LPA). The next three steps are localized to the endoplasmic reticulum membrane. The enzyme 1-acyl-sn-glycerol-3-phosphate acyltransferase converts LPA into phosphatidic acid (1,2-diacyl-sn-glycerol 3-phosphate) by esterifying an acyl-group to the sn-2 position of the glycerol backbone. Next, magnesium-dependent phosphatidate phosphatase catalyzes the conversion of phosphatidic acid into diacylglycerol. Last, the enzyme diacylglycerol O-acyltransferase synthesizes triacylglycerol from diacylglycerol and a fatty acyl-CoA.

References:
PMID 18238778, PMID 21873652, PMID 16214399, PMID 8944226, PMID 24549054, PMID 7772607, PMID 14702039, PMID 17974005

Pathway: De Novo Triacylglycerol Biosynthesis TG(20:1(11Z)/22:5(7Z,10Z,13Z,16Z,19Z)/20:3(5Z,8Z,11Z)) (SMP0022963, PW023838)